Path2Models BMID000000140513: Reactions with no subsystem
Organism: Sus scrofa
21 reactions and 34 genes.

1. Uridine triphosphate:AMP phosphotransferase, EC 2.7.4.10
   H(+) + UDP + ADP <-> UTP (3-) + AMP  (intracellular)
   Genes: AK3

2. R03157, EC 3.1.2.4, 6.2.1.-
   CoA + ATP + 3-hydroxypropanoate <-> 3-hydroxypropanoyl-CoA(4-) + ADP + phosphate  (intracellular)
   Genes: HIBCH

3. 3-methyl-2-oxobutanoate:[dihydrolipoyllysine-residue (2-methylpropanoyl)transferase] lipoyllysine 2-oxidoreductase (decarboxylating, acceptor-2-methylpropanoylating), EC 1.2.4.4
   H(+) + 3-methyl-2-oxobutanoate + Enzyme N6-(lipoyl)lysine <-> CO(2) + [Dihydrolipoyllysine-residue (2-methylpropanoyl)transferase] S-(2-methylpropanoyl)dihydrolipoyllysine  (intracellular)
   Genes: BCKDHA or BCKDHB

4. (S)-3-Methyl-2-oxopentanoate:[dihydrolipoyllysine-residue (2-methylpropanoyl)transferase] lipoyllysine 2-oxidoreductase (decarboxylating, acceptor-2-methylpropanoylating), EC 1.2.4.4
   H(+) + (S)-3-methyl-2-oxovalerate + Enzyme N6-(lipoyl)lysine <-> CO(2) + [Dihydrolipoyllysine-residue (2-methylpropanoyl)transferase] S-(2-methylbutanoyl)dihydrolipoyllysine  (intracellular)
   Genes: BCKDHA or BCKDHB

5. 4-methyl-2-oxopentanoate:[dihydrolipoyllysine-residue (2-methylpropanoyl)transferase] lipoyllysine 2-oxidoreductase (decarboxylating, acceptor-2-methylpropanoylating), EC 1.2.4.4
   H(+) + 4-methyl-2-oxopentanoate + Enzyme N6-(lipoyl)lysine <-> CO(2) + [Dihydrolipoyllysine-residue (2-methylpropanoyl)transferase] S-(3-methylbutanoyl)dihydrolipoyllysine  (intracellular)
   Genes: BCKDHA or BCKDHB

6. pyruvate:NAD+ 2-oxidoreductase (CoA-acetylating), EC 1.2.1.-, 1.2.1.51, 1.2.4.1, 1.8.1.4, 2.3.1.12
   CoA + pyruvate + NAD(+) <-> NADH(2-) + CO(2) + acetyl-CoA(4-)  (intracellular)
   Genes: PDHA1 or PDHB or PDHX or DLAT or DLD

7. Acetyl-CoA:carbon-dioxide ligase (ADP-forming), EC 6.4.1.2
   acetyl-CoA(4-) + Carboxybiotin-carboxyl-carrier protein <-> malonyl-CoA(5-) + Holo-[carboxylase]  (intracellular)
   Genes: ACACB or ACACA

8. biotin-carboxyl-carrier-protein:carbon-dioxide ligase (ADP-forming), EC 6.3.4.14
   ATP + bicarbonate + Holo-[carboxylase] <-> Carboxybiotin-carboxyl-carrier protein + ADP + phosphate  (intracellular)
   Genes: ACACB or ACACA

9. 2-Oxoglutarate dehydrogenase complex, EC 1.2.1.52, 1.2.4.2, 1.8.1.4, 2.3.1.61
   CoA + 2-oxoglutarate + NAD(+) <-> NADH(2-) + CO(2) + succinyl-CoA(5-)  (intracellular)
   Genes: OGDH or OGDHL or DLD or DLST

10. 2-oxoglutarate:[dihydrolipoyllysine-residue succinyltransferase]-lipoyllysine 2-oxidoreductase (decarboxylating, acceptor-succinylating), EC 1.2.4.2
   2 H(+) + 2-oxoglutarate + Enzyme N6-(lipoyl)lysine <-> CO(2) + [Dihydrolipoyllysine-residue succinyltransferase] S-succinyldihydrolipoyllysine  (intracellular)
   Genes: OGDH or OGDHL or DLD or DLST

11. Lactaldehyde:NAD+ 1-oxidoreductase, EC 1.1.1.21
   H(+) + NADH(2-) + methylglyoxal <-> lactaldehyde + NAD(+)  (intracellular)
   Genes: AKR1B1

12. Propane-1,2-diol:NAD+ 1-oxidoreductase, EC 1.1.1.21
   H(+) + lactaldehyde + NADPH <-> propane-1,2-diol + NADP(+)  (intracellular)
   Genes: AKR1B1

13. squalene synthase, EC 2.5.1.21
   H(+) + 2 Farnesyl diphosphate + NADPH <-> 2 diphosphate(3-) + squalene + NADP(+)  (intracellular)
   Genes: FDFT1

14. 2-Propyn-1-al:NAD+ oxidoreductase, EC 1.2.1.3
   H2O + prop-2-ynal + NAD(+) <-> 2 H(+) + NADH(2-) + propynoate  (intracellular)
   Genes: ALDH9A1 or ALDH1B1 or 100515532 or ALDH3A2 or ALDH2

15. citrate hydroxymutase, EC 4.2.1.3
   isocitrate(3-) <-> citrate  (intracellular)
   Genes: ACO1 or ACO2

16. methanol:hydrogen-peroxide oxidoreductase, EC 1.11.1.21, 1.11.1.6, 1.11.1.7
   2 H2O + formaldehyde <-> methanol + hydrogen peroxide  (intracellular)
   Genes: CAT or PRDX6

17. succinate:acceptor oxidoreductase, EC 1.3.99.1
   AH2 + fumarate(2-) <-> succinate(2-) + an oxidized electron acceptor  (intracellular)
   Genes: SDHD or SDHC or SDHB or SDHA

18. BIOMASS_REACTION
   glycine + L-tyrosine zwitterion + L-aspartate(1-) + L-lysinium(1+) + L-threonine zwitterion + L-isoleucine zwitterion + L-leucine zwitterion + L-valine zwitterion + L-argininium(1+) + L-asparagine zwitterion + glutamate(1-) + L-glutamine zwitterion + L-proline + L-histidine zwitterion + L-alanine zwitterion + L-serine + L-cysteine zwitterion + L-methionine zwitterion + L-phenylalanine + L-tryptophan zwitterion + AMP + GMP(3-) + CMP + UMP(2-) + dAMP + dGMP(2-) + dCMP(2-) + dTMP + glycogen + ATP -> ADP + phosphate + biomass  (biomass)

19. 3'-Phosphoadenylylsulfate:chondroitin 4'-sulfotransferase, EC 2.8.2.5
   3'-phosphoadenosine-5'-phosphosulfate + Chondroitin <-> Chondroitin 4-sulfate + adenosine 3',5'-bisphosphate  (intracellular)
   Genes: CHST11 or CHST13 or CHST12

20. 3'-phosphoadenylyl-sulfate:alcohol sulfotransferase, EC 2.8.2.2
   H(+) + adenosine 3',5'-bisphosphate + alkyl sulfate <-> 3'-phosphoadenosine-5'-phosphosulfate + a primary alcohol  (intracellular)
   Genes: SULT2B1

21. 3'-Phosphoadenylylsulfate:phenol sulfotransferase, EC 2.8.2.1
   phenol + 3'-phosphoadenosine-5'-phosphosulfate <-> aryl sulfate + adenosine 3',5'-bisphosphate  (intracellular)
   Genes: SULT1A3